A KEGG organism pathway
Organism: Peribacillus sedimenti (Prokaryotes > Bacteria > Bacilli > Peribacillus)
Derived from the reference map by orthology, which does not show that the pathway is active here.
Only part of this genome's gene assignments is listed here.

## Reaction sequence 1 (genes listed for only part of it)
(1) Pyruvate => (S)-2-Acetolactate. (S)-2-Acetolactate + CO2 <=> 2 Pyruvate (R00226, EC 2.2.1.6). Catalysed by acetolactate synthase I/III small subunit: ilvN (V1500_20025).
(2) (S)-2-Acetolactate <=> 3-Hydroxy-3-methyl-2-oxobutanoic acid (R05071, EC 1.1.1.86). Catalysed by ketol-acid reductoisomerase: ilvC (V1500_20020).
(3) 3-Hydroxy-3-methyl-2-oxobutanoic acid => (R)-2,3-Dihydroxy-3-methylbutanoate. (R)-2,3-Dihydroxy-3-methylbutanoate + NADP+ <=> 3-Hydroxy-3-methyl-2-oxobutanoic acid + NADPH + H+ (R04440, EC 1.1.1.86). Catalysed by ketol-acid reductoisomerase: ilvC.
  Alternative to steps 2-3: (S)-2-Acetolactate => (R)-2,3-Dihydroxy-3-methylbutanoate. (R)-2,3-Dihydroxy-3-methylbutanoate + NADP+ <=> (S)-2-Acetolactate + NADPH + H+ (R04439, EC 1.1.1.86). Catalysed by ketol-acid reductoisomerase: ilvC.
(4) (R)-2,3-Dihydroxy-3-methylbutanoate => 3-Methyl-2-oxobutanoic acid. (R)-2,3-Dihydroxy-3-methylbutanoate <=> 3-Methyl-2-oxobutanoic acid + H2O (R04441, EC 4.2.1.9). Catalysed by dihydroxy-acid dehydratase: ilvD (V1500_17635).
(5) 3-Methyl-2-oxobutanoic acid <=> L-Valine. Reaction R01214.
(6) New starting compound: 2-Oxobutanoate => (S)-2-Aceto-2-hydroxybutanoate. Pyruvate + 2-Oxobutanoate <=> (S)-2-Aceto-2-hydroxybutanoate + CO2 (R08648, EC 2.2.1.6). Catalysed by acetolactate synthase I/III small subunit: ilvN.
(7) (S)-2-Aceto-2-hydroxybutanoate <=> (R)-3-Hydroxy-3-methyl-2-oxopentanoate (R05069, EC 1.1.1.86). Catalysed by ketol-acid reductoisomerase: ilvC.
(8) (R)-3-Hydroxy-3-methyl-2-oxopentanoate => (R)-2,3-Dihydroxy-3-methylpentanoate. (R)-2,3-Dihydroxy-3-methylpentanoate + NADP+ <=> (R)-3-Hydroxy-3-methyl-2-oxopentanoate + NADPH + H+ (R05068, EC 1.1.1.86). Catalysed by ketol-acid reductoisomerase: ilvC.
(9) (R)-2,3-Dihydroxy-3-methylpentanoate => (S)-3-Methyl-2-oxopentanoic acid. (R)-2,3-Dihydroxy-3-methylpentanoate <=> (S)-3-Methyl-2-oxopentanoic acid + H2O (R05070, EC 4.2.1.9). Catalysed by dihydroxy-acid dehydratase: ilvD.
(10) (S)-3-Methyl-2-oxopentanoic acid <=> L-Isoleucine. Reaction R02199.

## Reaction sequence 2
(1) Oxaloacetate + Acetyl-CoA => Citrate. Citrate + CoA <=> Acetyl-CoA + H2O + Oxaloacetate (R00351, EC 2.3.3.5). Catalysed by 2-methylcitrate synthase: citZ (V1500_20335).
(2) Citrate => Isocitrate. Citrate <=> cis-Aconitate + H2O (R01325, EC 4.2.1.3). Catalysed by aconitate hydratase A / 2-methylisocitrate dehydratase: acnA (V1500_06310), acnA (V1500_11400). Then: Isocitrate <=> cis-Aconitate + H2O (R01900, EC 4.2.1.3). Catalysed by aconitate hydratase A / 2-methylisocitrate dehydratase: acnA. Alternatively: Citrate <=> Isocitrate (R01324, EC 4.2.1.3). Catalysed by aconitate hydratase A / 2-methylisocitrate dehydratase: acnA.
(3) Isocitrate => 2-Oxoglutarate. Isocitrate + NADP+ <=> Oxalosuccinate + NADPH + H+ (R01899, EC 1.1.1.42). Catalysed by isocitrate dehydrogenase: icd (V1500_20330). Then: Oxalosuccinate <=> 2-Oxoglutarate + CO2 (R00268, EC 1.1.1.42). Catalysed by isocitrate dehydrogenase: icd. Alternatively: Isocitrate + NADP+ <=> 2-Oxoglutarate + CO2 + NADPH + H+ (R00267, EC 1.1.1.42). Catalysed by isocitrate dehydrogenase: icd.

## Reaction sequence 3 (genes listed for only part of it)
(1) L-Glutamate => N-Acetyl-L-glutamate. Reaction R00259.
(2) N-Acetyl-L-glutamate => N-Acetyl-L-glutamate 5-phosphate. ATP + N-Acetyl-L-glutamate <=> ADP + N-Acetyl-L-glutamate 5-phosphate (R02649, EC 2.7.2.8). Catalysed by acetylglutamate kinase: argB (V1500_05805).
(3) N-Acetyl-L-glutamate 5-phosphate => N-Acetyl-L-glutamate 5-semialdehyde. N-Acetyl-L-glutamate 5-semialdehyde + Orthophosphate + NADP+ <=> N-Acetyl-L-glutamate 5-phosphate + NADPH + H+ (R03443, EC 1.2.1.38). Catalysed by N-acetyl-gamma-glutamyl-phosphate reductase: argC (V1500_05795).
(4) N-Acetyl-L-glutamate 5-semialdehyde => N-Acetylornithine. Reaction R02283.
(5) N-Acetylornithine => L-Ornithine. N-Acetylornithine + H2O <=> Acetate + L-Ornithine (R00669, EC 3.5.1.16). Catalysed by acetylornithine deacetylase: V1500_17480.

## Reaction sequence 4 (genes listed for only part of it)
(1) 3-Methyl-2-oxobutanoic acid + Acetyl-CoA => alpha-Isopropylmalate. Reaction R01213.
(2) alpha-Isopropylmalate => (2R,3S)-3-Isopropylmalate. alpha-Isopropylmalate <=> 2-Isopropylmaleate + H2O (R03968, EC 4.2.1.33). Catalysed by 3-isopropylmalate/(R)-2-methylmalate dehydratase large subunit: leuC (V1500_20005); 3-isopropylmalate/(R)-2-methylmalate dehydratase small subunit: leuD (V1500_20000). Then: (2R,3S)-3-Isopropylmalate <=> 2-Isopropylmaleate + H2O (R04001, EC 4.2.1.33). Catalysed by 3-isopropylmalate/(R)-2-methylmalate dehydratase large subunit: leuC; 3-isopropylmalate/(R)-2-methylmalate dehydratase small subunit: leuD.
(3) (2R,3S)-3-Isopropylmalate => 4-Methyl-2-oxopentanoate. (2R,3S)-3-Isopropylmalate + NAD+ <=> (2S)-2-Isopropyl-3-oxosuccinate + NADH + H+ (R04426, EC 1.1.1.85). Catalysed by 3-isopropylmalate dehydrogenase: V1500_06330. Then: 4-Methyl-2-oxopentanoate + CO2 <=> (2S)-2-Isopropyl-3-oxosuccinate (R01652). Non-enzymatic.

## Reaction sequence 5 (genes listed for only part of it)
(1) Pyruvate => (R)-2-Methylmalate. Reaction R07399.
(2) (R)-2-Methylmalate => 2-Methylmaleate. (R)-2-Methylmalate <=> 2-Methylmaleate + H2O (R03896, EC 4.2.1.35). Catalysed by 3-isopropylmalate/(R)-2-methylmalate dehydratase large subunit: leuC; 3-isopropylmalate/(R)-2-methylmalate dehydratase small subunit: leuD.
(3) 2-Methylmaleate => D-erythro-3-Methylmalate. 2-Methylmaleate + H2O <=> D-erythro-3-Methylmalate (R03898, EC 4.2.1.35). Catalysed by 3-isopropylmalate/(R)-2-methylmalate dehydratase large subunit: leuC; 3-isopropylmalate/(R)-2-methylmalate dehydratase small subunit: leuD.
(4) D-erythro-3-Methylmalate => 2-Oxobutanoate. 2-Oxobutanoate + CO2 + NADH + H+ <=> D-erythro-3-Methylmalate + NAD+ (R00994, EC 1.1.1.85). Catalysed by 3-isopropylmalate dehydrogenase: V1500_06330.

## Further reactions
  4-Phospho-L-aspartate => L-Aspartate 4-semialdehyde. L-Aspartate 4-semialdehyde + Orthophosphate + NADP+ <=> 4-Phospho-L-aspartate + NADPH + H+ (R02291, EC 1.2.1.11). Catalysed by aspartate-semialdehyde dehydrogenase: asd (V1500_10330).
  Links 2-Oxoglutarate + L-Phenylalanine and L-Glutamate + Phenylpyruvate. L-Phenylalanine + 2-Oxoglutarate <=> Phenylpyruvate + L-Glutamate (R00694, EC 2.6.1.1). Catalysed by aspartate aminotransferase: V1500_17915.
  Links 2-Oxoglutarate + L-Tyrosine and L-Glutamate + 3-(4-Hydroxyphenyl)pyruvate. L-Tyrosine + 2-Oxoglutarate <=> 3-(4-Hydroxyphenyl)pyruvate + L-Glutamate (R00734, EC 2.6.1.1). Catalysed by aspartate aminotransferase: V1500_17915.
  2-Oxoglutarate => Succinyl-CoA. 2-Oxoglutarate + CoA + NAD+ <=> Succinyl-CoA + CO2 + NADH + H+ (R08549, EC 1.2.1.105). Catalysed by 2-oxoglutarate dehydrogenase E1 component: sucA (V1500_17260); 2-oxoglutarate dehydrogenase E2 component (dihydrolipoamide succinyltransferase): odhB (V1500_17255).
  2-Oxoadipate => Glutaryl-CoA. 2-Oxoadipate + CoA + NAD+ <=> Glutaryl-CoA + CO2 + NADH + H+ (R01933, EC 1.2.1.-). Catalysed by 2-oxoglutarate dehydrogenase E2 component (dihydrolipoamide succinyltransferase): odhB.
  Pyruvate => Acetyl-CoA. Pyruvate + CoA + NAD+ <=> Acetyl-CoA + CO2 + NADH + H+ (R00209, EC 1.2.1.104). Catalysed by pyruvate dehydrogenase E1 component subunit alpha: pdhA (V1500_09215), pdhA (V1500_12595); pyruvate dehydrogenase E2 component (dihydrolipoyllysine-residue acetyltransferase): V1500_09225.
  Oxaloacetate <=> L-Aspartate. L-Aspartate + 2-Oxoglutarate <=> Oxaloacetate + L-Glutamate (R00355, EC 2.6.1.1). Catalysed by aspartate aminotransferase: V1500_17915.
  alpha-Isopropylmalate => (2R,3S)-3-Isopropylmalate. (2R,3S)-3-Isopropylmalate <=> alpha-Isopropylmalate (R10170, EC 4.2.1.33). Catalysed by 3-isopropylmalate/(R)-2-methylmalate dehydratase large subunit: leuC; 3-isopropylmalate/(R)-2-methylmalate dehydratase small subunit: leuD.
  (2R,3S)-3-Isopropylmalate => 4-Methyl-2-oxopentanoate. (2R,3S)-3-Isopropylmalate + NAD+ <=> 4-Methyl-2-oxopentanoate + CO2 + NADH + H+ (R10052, EC 1.1.1.85). Catalysed by 3-isopropylmalate dehydrogenase: V1500_06330.
  2-(2'-Methylthio)ethylmalic acid <=> 3-(2'-Methylthio)ethylmalic acid (R08620, EC 4.2.1.170). Catalysed by 3-isopropylmalate/(R)-2-methylmalate dehydratase large subunit: leuC.
  2-(3'-Methylthio)propylmalic acid <=> 3-(3'-Methylthio)propylmalic acid (R08624, EC 4.2.1.170). Catalysed by 3-isopropylmalate/(R)-2-methylmalate dehydratase large subunit: leuC.
  2-(4'-Methylthio)butylmalic acid <=> 3-(4'-Methylthio)butylmalic acid (R08628, EC 4.2.1.170). Catalysed by 3-isopropylmalate/(R)-2-methylmalate dehydratase large subunit: leuC.
  2-(5'-Methylthio)pentylmalic acid <=> 3-(5'-Methylthio)pentylmalic acid (R08634, EC 4.2.1.170). Catalysed by 3-isopropylmalate/(R)-2-methylmalate dehydratase large subunit: leuC.
  2-(6'-Methylthio)hexylmalic acid <=> 3-(6'-Methylthio)hexylmalic acid (R08641, EC 4.2.1.170). Catalysed by 3-isopropylmalate/(R)-2-methylmalate dehydratase large subunit: leuC.
  2-(7'-Methylthio)heptylmalic acid <=> 3-(7'-Methylthio)heptylmalic acid (R08645, EC 4.2.1.170). Catalysed by 3-isopropylmalate/(R)-2-methylmalate dehydratase large subunit: leuC.

Name of this pathway: 2-Oxocarboxylic acid metabolism - Peribacillus sedimenti
KEGG pathway pesi01210
Class: Pathway map

2-Oxocarboxylic acids, also called 2-oxo acids and alpha-keto acids, are the most elementary set of metabolites that includes pyruvate (2-oxopropanoate), 2-oxobutanoate, oxaloacetate (2-oxosuccinate) and 2-oxoglutarate. This diagram illustrates the architecture of chain extension and modification reaction modules for 2-oxocarboxylic acids. The chain extension module RM001 is a tricarboxylic pathway where acetyl-CoA derived carbon is used to extend the chain length by one. The chain modification modules RM002 (including RM032) and RM033, together with a reductive amination step (RC00006 or RC00036), generate basic and branched-chain amino acids, respectively. The modification module RM030 is used in the biosynthesis of glucosinolates, a class of plant secondary metabolites, for conversion to oxime followed by addition of thio-glucose moiety. Furthermore, the chain extension from 2-oxoadipate to 2-oxosuberate is followed by coenzyme B biosynthesis in methonogenic archaea.

## Modules complete in this genome
  Valine/isoleucine biosynthesis, pyruvate => valine / 2-oxobutanoate => isoleucine (M00019)
  Ornithine biosynthesis, glutamate => ornithine (M00028)
  Citrate cycle, first carbon oxidation, oxaloacetate => 2-oxoglutarate (M00010)
  Citrate cycle, second carbon oxidation, 2-oxoglutarate => oxaloacetate (M00011)
  Leucine biosynthesis, 2-oxoisovalerate => 2-oxoisocaproate (M00432)
